Stanieria-Cyanosphaera (paromita98/RECONSTRUCTION-OF-GENOME-SCALE-METABOLIC-MODEL): hydroxycinnamic acid tyramine amides biosynthesis
Organism: Stanieria cyanosphaera
3 reactions.

reaction | equation | compartment | EC | gene rule | PMID
rxn00529_c0: L-tyrosine carboxy-lyase (tyramine-forming) | H+ + L-Tyrosine -> CO2 + Tyramine | cytosol | 4.1.1.28, 4.1.1.25 | - | -
rxn01718_c0: Feruloyl-CoA:tyramine N-(hydroxycinnamoyl)transferase | Tyramine + Feruloyl-CoA -> H+ + CoA + N-Feruloyltyramine | cytosol | 2.3.1.110 | - | -
rxn01499_c0: 3,4-Dihydroxy-L-phenylalanine carboxy-lyase | H+ + L-Dopa -> CO2 + Dopamine | cytosol | 4.1.1.28, 4.1.1.25 | - | -